AGORA2 Bacillus cereus AH1134: Flavonoid, isoflavonoid, and polyphenol metabolism
Organism: Bacillus cereus AH1134
35 reactions and 25 genes.

- Anhalonidine + S-Adenosyl-L-methionine ⇌ S-Adenosyl-L-homocysteine + Anhalonine + proton in the cytosol. S-Adenosyl-L-methionine:Anhalonidine O-methyltransferase, encoded by BCAH1134_RS04520 or WP_000444386.1.
- Aklanonic acid + S-Adenosyl-L-methionine ⇌ S-Adenosyl-L-homocysteine + Aklanonic acid methyl ester in the cytosol. S-adenosyl-L-methionine:aklanonate O-methyltransferase, encoded by BCAH1134_RS04520 or WP_000444386.1.
- S-Adenosyl-L-methionine + zymosterol ⇌ S-Adenosyl-L-homocysteine + Fecosterol + proton in the cytosol. S-Adenosyl-L-methionine:zymosterol C-methyltransferase, encoded by BCAH1134_RS27205 or BCAH1134_RS30105 or WP_000679609.1.
- S-Adenosyl-L-methionine + Cycloartenol ⇌ 24-Methylenecycloartanol + S-Adenosyl-L-homocysteine + proton in the cytosol. S-Adenosyl-L-methionine: Cycloartenol Methyltransferase, encoded by BCAH1134_RS30105 or WP_000679609.1 or BCAH1134_RS27205.
- S-Adenosyl-L-methionine + Cathine ⇌ S-Adenosyl-L-homocysteine + proton + (+)-Pseudoephedrine in the cytosol. S-Adenosyl-L-methionine:D-cathine N-methyltransferase, encoded by BCAH1134_RS04520 or WP_000444386.1.
- 4-Demethylpremithramycinone + S-Adenosyl-L-methionine ⇌ S-Adenosyl-L-homocysteine + proton + Premithramycinone in the cytosol. S-adenosyl-L-methionine:4-demethylpremithramycinone O-methyltransferase, encoded by BCAH1134_RS04520 or WP_000444386.1.
- S-Adenosyl-L-methionine + Hydroxyspirilloxanthin ⇌ S-Adenosyl-L-homocysteine + proton + Spirilloxanthin in the cytosol. S-adenosyl-L-methionine:demethylspheroidene O-methyltransferase, encoded by WP_000444386.1 or BCAH1134_RS04520.
- 3,4-Dehydrorhodopin + S-Adenosyl-L-methionine ⇌ S-Adenosyl-L-homocysteine + Anhydrorhodovibrin + proton in the cytosol. S-adenosyl-L-methionine:demethylspheroidene O-methyltransferase, encoded by BCAH1134_RS04520 or WP_000444386.1.
- S-Adenosyl-L-methionine + Demethylspheroidene ⇌ S-Adenosyl-L-homocysteine + proton + Spheroidene in the cytosol. S-adenosyl-L-methionine:demethylspheroidene O-methyltransferase, encoded by WP_000444386.1 or BCAH1134_RS04520.
- 3,4-Dihydrorhodovibrin + S-Adenosyl-L-methionine ⇌ S-Adenosyl-L-homocysteine + proton + 3,4,3,4-Tetrahydrospirilloxanthin in the cytosol. S-adenosyl-L-methionine:demethylspheroidene O-methyltransferase, encoded by WP_000444386.1 or BCAH1134_RS04520.
- S-Adenosyl-L-methionine + Rhodopin ⇌ 3,4-Dihydroanhydrorhodovibrin + S-Adenosyl-L-homocysteine + proton in the cytosol. S-adenosyl-L-methionine:demethylspheroidene O-methyltransferase, encoded by WP_000444386.1 or BCAH1134_RS04520.
- S-Adenosyl-L-methionine + Floramultine ⇌ S-Adenosyl-L-homocysteine + proton + Kreysigine in the cytosol. S-Adenosyl-L-methionine: Floramultine O-methyltransferase, encoded by BCAH1134_RS04520 or WP_000444386.1.
- 2-Hexaprenyl-6-methoxy-1,4-benzoquinone + S-Adenosyl-L-methionine ⇌ 2-Hexaprenyl-3-methyl-6-methoxy-1,4-benzoquinone + S-Adenosyl-L-homocysteine + proton in the cytosol. S-Adenosyl-L-methionine: 2-Hexaprenyl-6-methoxy-1,4-benzoquinone methyltransferase, encoded by BCAH1134_RS04520 or WP_000444386.1.
- 2-Hexaprenyl-6-hydroxyphenol + S-Adenosyl-L-methionine ⇌ 2-Hexaprenyl-6-methoxyphenol + S-Adenosyl-L-homocysteine + proton in the cytosol. S-Adenosyl-L-methionine: 2-Hexaprenyl-6-hydroxyphenol methyltransferase, encoded by WP_000444386.1 or BCAH1134_RS04520.
- S-Adenosyl-L-methionine + Isoandrocymbine ⇌ S-Adenosyl-L-homocysteine + proton + O-Methylandrocymbine in the cytosol. S-Adenosyl-L-methionine:Isoandrocymbine O-methyltransferase, encoded by BCAH1134_RS04520 or WP_000444386.1.
- S-Adenosyl-L-methionine + Juvenile hormone III acid ⇌ S-Adenosyl-L-homocysteine + Juvenile hormone III in the cytosol. S-adenosyl-L-methionine:juvenile hormone III acid O-methyltransferase, encoded by WP_000444386.1 or BCAH1134_RS04520.
- 2-Methyl-6-phytylquinol + S-Adenosyl-L-methionine ⇌ 2,3-Dimethyl-5-phytylquinol + S-Adenosyl-L-homocysteine + proton in the cytosol. S-adenosyl-L-methionine:2-methyl-6-phytyl-1,4-benzoquinol C3-methyltransferase, encoded by WP_000444386.1 or BCAH1134_RS04520.
- 16-Methoxy-2,3-dihydro-3-hydroxytabersonine + S-Adenosyl-L-methionine ⇌ S-Adenosyl-L-homocysteine + Deacetoxyvindoline + proton in the cytosol. S-adenosyl-L-methionine:16-methoxy-2,3-dihydro-3-hydroxytabersonine N-methyltransferase, encoded by WP_000851108.1 or BCAH1134_RS17440.
- S-Adenosyl-L-methionine + Norephedrine ⇌ S-Adenosyl-L-homocysteine + Ephedrine + proton in the cytosol. S-Adenosyl-L-methionine:norephedrine N-methyltransferase, encoded by BCAH1134_RS04520 or WP_000444386.1.
- S-Adenosyl-L-methionine + Nogalonic acid ⇌ S-Adenosyl-L-homocysteine + Nogalonic acid methyl ester in the cytosol. S-adenosyl-L-methionine:nogalonic-acid O-methyltransferase, encoded by BCAH1134_RS04520 or WP_000444386.1.
- Deoxylimonate + Water ⇌ Deoxylimononic acid D-ring-lactone + proton in the cytosol. Deoxylimonate A-ring-lactonohydrolase, encoded by BCAH1134_RS12030 or BCAH1134_RS16165.
- gamma-Coniceine + Nicotinamide adenine dinucleotide phosphate - reduced ⇌ Coniine + Nicotinamide adenine dinucleotide phosphate in the cytosol. Gamma-Coniceine reductase, encoded by WP_000259555.1.
- Caffeoyl-CoA + Pelargonidin 3,5-di-beta-D-glucoside ⇌ Coenzyme A + proton + Pelargonidin 3-glucoside 5-caffeoylglucoside in the cytosol. hydroxycinnamoyl-CoA:anthocyanidin 3,5-diglucoside 5-O-glucoside-6-O-hydroxycinnamoyltransferase, encoded by BCAH1134_RS26485.
- Caffeoyl-CoA + Delphinidin 3,5-diglucoside ⇌ Coenzyme A + Delphinidin 3-glucoside 5-caffoyl-glucoside + proton in the cytosol. hydroxycinnamoyl-CoA:anthocyanidin 3,5-diglucoside 5-O-glucoside-6-O-hydroxycinnamoyltransferase, encoded by BCAH1134_RS26485.
- 4-coumaroyl-CoA(4-) + Pelargonidin 3,5-di-beta-D-glucoside ⇌ Pelargonidin 3-O-beta-D-glucoside 5-O-(6-coumaroyl-beta-D-glucoside) + Coenzyme A in the cytosol. hydroxycinnamoyl-CoA:anthocyanidin 3,5-diglucoside 5-O-glucoside-6-O-hydroxycinnamoyltransferase, encoded by BCAH1134_RS26485.
- 4-coumaroyl-CoA(4-) + Delphinidin 3,5-diglucoside ⇌ Delphinidin 3-O-beta-D-glucoside 5-O-(6-coumaroyl-beta-D-glucoside) + Coenzyme A in the cytosol. hydroxycinnamoyl-CoA:anthocyanidin 3,5-diglucoside 5-O-glucoside-6-O-hydroxycinnamoyltransferase, encoded by BCAH1134_RS26485.
- Caffeoyl-CoA + Cyanin ⇌ Cyanidin 3-glucoside 5-caffeoylglucoside + Coenzyme A + proton in the cytosol. hydroxycinnamoyl-CoA:anthocyanidin 3,5-diglucoside 5-O-glucoside-6-O-hydroxycinnamoyltransferase, encoded by BCAH1134_RS26485.
- 4-coumaroyl-CoA(4-) + Cyanin ⇌ Cyanidin 3-O-beta-D-glucoside 5-O-(6-coumaroyl-beta-D-glucoside) + Coenzyme A in the cytosol. hydroxycinnamoyl-CoA:anthocyanidin 3,5-diglucoside 5-O-glucoside-6-O-hydroxycinnamoyltransferase, encoded by BCAH1134_RS26485.
- Kievitone hydrate ⇌ Water + Kievitone in the cytosol. Kievitone-hydrate hydro-lyase, encoded by BCAH1134_RS06535.
- 4-Methylumbelliferyl acetate + Water ⇌ Acetate + proton + Hymecromone in the cytosol. 4-Methylumbelliferyl-acetate acylhydrolase, encoded by WP_001220685.1.
- Nicotinamide adenine dinucleotide + (R)-Mandelate ⇌ Benzoylformate + proton + Nicotinamide adenine dinucleotide - reduced in the cytosol. (R)-mandelate:NAD+ 2-oxidoreductase, encoded by WP_000726548.1 or BCAH1134_RS21080 or WP_000414846.1 or BCAH1134_RS26845.
- Water + Nicotinamide adenine dinucleotide + (R)-(+)-Citronellal ⇌ Citronellate + 2 proton + Nicotinamide adenine dinucleotide - reduced in the cytosol. (R)-(+)-Citronellal:NAD+ Oxidoreductase, encoded by BCAH1134_RS21080 or WP_000726548.1 or BCAH1134_RS26845 or WP_000414846.1.
- Water + Nicotinamide adenine dinucleotide + (S)-3,7-Dimethyloct-6-enal ⇌ Citronellate + 2 proton + Nicotinamide adenine dinucleotide - reduced in the cytosol. (S)-(-)-Citronellal:NAD+ Oxidoreductase, encoded by BCAH1134_RS26845 or WP_000414846.1 or BCAH1134_RS21080 or WP_000726548.1.
- Violaxanthin ⇌ Neoxanthin in the cytosol. violaxanthin-neoxanthin isomerase (epoxide-opening), encoded by BCAH1134_RS20520 or WP_000208264.1 or WP_000721050.1 or WP_000134947.1 or WP_000703097.1 or WP_000109178.1 or WP_001166433.1 or WP_001042050.1.
- 9-cis-Neoxanthin ⇌ 9-cis-Violaxanthin in the cytosol. violaxanthin-neoxanthin isomerase (epoxide-opening), encoded by BCAH1134_RS20520 or WP_000208264.1 or WP_000721050.1 or WP_000134947.1 or WP_000703097.1 or WP_000109178.1 or WP_001166433.1 or WP_001042050.1.